Nitrotoluene degradation in Cronobacter sakazakii ES15
Subsystem of Path2Models BMID000000142503, a genome-scale metabolic model of Cronobacter sakazakii ES15. It holds 3 reactions and 3 genes.
The model assigns no subsystems; reactions are grouped by the KEGG pathway of their KEGG reaction, so a group may be only a fragment of its pathway. Arrows are two-way because the pipeline did not curate directions.

1. R08042 (MNXR17785_i), EC 1.-.-.-
   H2O + 2-hydroxylamino-4,6-dinitrotoluene + 2 NAD(+) <-> 2 H(+) + 2 NADH(2-) + 2,4,6-trinitrotoluene  (intracellular)
   Genes: ES15_2032 or ES15_2163 or ES15_2584

2. R08017 (MNXR17762_i), EC 1.-.-.-
   2 H(+) + 2 NADH(2-) + 2,4,6-trinitrotoluene <-> 4-hydroxylamino-2,6-dinitrotoluene + H2O + 2 NAD(+)  (intracellular)
   Genes: ES15_2032 or ES15_2163 or ES15_2584

3. R08014 (MNXR8970_i), EC 1.-.-.-, 1.7.1.-
   2 H(+) + 2,4,6-trinitrotoluene + 2 NADPH <-> 4-hydroxylamino-2,6-dinitrotoluene + H2O + 2 NADP(+)  (intracellular)
   Genes: ES15_2032 or ES15_2163 or ES15_2584

Genes: ES15_2032, ES15_2163, ES15_2584